One subsystem of outputD (diCenzo-GC/Tn-Core), a genome-scale metabolic model of an organism or community that the file does not name: 11 reactions and 13 genes.
The model file names no subsystems; reactions are grouped by the subsystem or pathway that their identifiers have in BiGG, VMH, KEGG or MetaCyc, so a group may be only a fragment of its pathway.

1. L-aspartate oxidase, EC 1.4.3.16
   O2 + L-Aspartate => H+ + H2O2 + Iminoaspartate  (cytosol)
   Genes: smc02599

2. quinolinate synthase, EC 2.5.1.72
   Glycerone-phosphate + Iminoaspartate => H+ + 2 H2O + Phosphate + Quinolinate  (cytosol)
   Genes: smc02601

3. Nicotinate-nucleotide:pyrophosphate phosphoribosyltransferase, EC 2.4.2.19
   2 H+ + Quinolinate + PRPP => CO2 + PPi + Nicotinate ribonucleotide  (cytosol)
   Genes: smc02598

4. ATP:nicotinamide-nucleotide adenylyltransferase, EC 2.7.7.1, 2.7.7.18
   ATP + Nicotinate ribonucleotide <=> PPi + Deamido-NAD  (cytosol)
   Genes: smc03778

5. Deamino-NAD+:ammonia ligase (AMP-forming), EC 6.3.1.5, 6.3.5.1
   ATP + NH3 + Deamido-NAD => NAD + PPi + AMP  (cytosol)
   Genes: smb20649 or smc00161

6. Deamido-NAD+:L-glutamine amido-ligase (AMP-forming), EC 6.3.5.1
   ATP + H2O + L-Glutamine + Deamido-NAD => NAD + PPi + L-Glutamate + AMP  (cytosol)
   Genes: smc00161

7. Nicotinate D-ribonucleotide phosphohydrolase, EC 3.1.3.5
   H2O + Nicotinate ribonucleotide => H+ + Phosphate + Nicotinate D-ribonucleoside  (cytosol)
   Genes: smc04018

8. Nicotinate D-ribonucleoside:orthophosphate ribosyltransferase, EC 2.4.2.1
   Phosphate + Nicotinate D-ribonucleoside <=> Niacin + Ribose 1-phosphate  (cytosol)
   Genes: smc00850

9. Nicotinate D-ribonucleotide:pyrophosphate phosphoribosyltransferase, EC 2.4.2.11
   PPi + Nicotinate ribonucleotide <=> H+ + Niacin + PRPP  (cytosol)
   Genes: smc02276

10. NADPH:NAD+ oxidoreductase (B-specific), EC 1.6.1.1, 1.6.1.2, 1.6.1.3
   NAD + NADPH <=> NADH + NADP  (cytosol)
   Genes: (smc03950 or smc03939) or smc03938

11. ATP:NAD+ 2'-phosphotransferase, EC 2.7.1.23
   ATP + NAD <=> ADP + NADP  (cytosol)
   Genes: smc01331

Subsystem: Nicotinate and nicotinamide metabolism